Cardiolipin Biosynthesis CL(18:2(9Z,12Z)/18:2(9Z,12Z)/16:0/22:6(4Z,7Z,10Z,13Z,16Z,19Z)) (SMP0217631)

Organism: Homo sapiens
Category: Metabolite Pathway / Metabolic

Description:
Cardiolipin (CL) is an important component of the inner mitochondrial membrane where it constitutes about 20% of the total lipid composition. It is essential for the optimal function of numerous enzymes that are involved in mitochondrial energy metabolism (Wikipedia). Cardiolipin biosynthesis occurs mainly in the mitochondria, but there also exists an alternative synthesis route for CDP-diacylglycerol that takes place in the endoplasmic reticulum. This second route may supplement this pathway. All membrane-localized enzymes are coloured dark green in the image. First, dihydroxyacetone phosphate (or glycerone phosphate) from glycolysis is used by the cytosolic enzyme glycerol-3-phosphate dehydrogenase [NAD(+)] to synthesize sn-glycerol 3-phosphate. Second, the mitochondrial outer membrane enzyme glycerol-3-phosphate acyltransferase esterifies an acyl-group to the sn-1 position of sn-glycerol 3-phosphate to form 1-acyl-sn-glycerol 3-phosphate (lysophosphatidic acid or LPA). Third, the enzyme 1-acyl-sn-glycerol-3-phosphate acyltransferase converts LPA into phosphatidic acid (PA or 1,2-diacyl-sn-glycerol 3-phosphate) by esterifying an acyl-group to the sn-2 position of the glycerol backbone. PA is then transferred to the inner mitochondrial membrane to continue cardiolipin synthesis. Fourth, magnesium-dependent phosphatidate cytidylyltransferase catalyzes the conversion of PA into CDP-diacylglycerol. Fifth, CDP-diacylglycerol--glycerol-3-phosphate 3-phosphatidyltransferase synthesizes phosphatidylglycerophosphate (PGP). Sixth, phosphatidylglycerophosphatase and protein-tyrosine phosphatase dephosphorylates PGP to form phosphatidylglycerol (PG). Last, cardiolipin synthase catalyzes the synthesis of cardiolipin by transferring a phosphatidyl group from a second CDP-diacylglycerol to PG. It requires a divalent metal cation cofactor.

References:
PMID 16678169, PMID 21173190, PMID 22409430, PMID 18238778, PMID 16460752, PMID 24549054, PMID 7772607, PMID 14702039, PMID 17974005